One subsystem of SRR9219980.asm1 (Gibbons-Lab/2021_microbiome_course_data), a genome-scale metabolic model of an organism or community that the file does not name: 5 reactions and 8 genes.
The model file names no subsystems; reactions are grouped by the subsystem or pathway that their identifiers have in BiGG, VMH, KEGG or MetaCyc, so a group may be only a fragment of its pathway.

1. Dihydropyrimidinase (5,6-dihydrouracil), EC 3.5.2.2
   5,6-dihydrouracil + H2O => N-Carbamoyl-beta-alanine + H+  (cytosol)
   Genes: k141_169_3 or k141_29_24 or k141_4_10

2. B-ureidopropionase, EC 3.5.1.6
   N-Carbamoyl-beta-alanine + H2O + 2 H+ => Beta-Alanine + CO2 + Ammonium  (cytosol)
   Genes: k141_4_31 or k141_4_8

3. Dihydropyrimidinase (dihydrothymine), EC 3.5.2.2
   5,6-Dihydrothymine + H2O => 3-Ureidoisobutyrate + H+  (cytosol)
   Genes: k141_169_3 or k141_4_10

4. Dihydrouracil dehydrogenase (NADP), EC 1.3.1.2
   5,6-dihydrouracil + Nicotinamide adenine dinucleotide phosphate <=> H+ + Nicotinamide adenine dinucleotide phosphate - reduced + Uracil  (cytosol)
   Genes: k141_108_45 or k141_4_9 or (k141_4_9 and k141_81_15)

5. Dihydrothymin dehydrogenase (NADP), EC 1.3.1.2
   5,6-Dihydrothymine + Nicotinamide adenine dinucleotide phosphate <=> H+ + Nicotinamide adenine dinucleotide phosphate - reduced + Thymine  (cytosol)
   Genes: k141_108_45 or k141_4_9 or (k141_4_9 and k141_81_15)

Genes: k141_169_3, k141_29_24, k141_4_10, k141_108_45, k141_4_9, k141_81_15, k141_4_31, k141_4_8

Subsystem: Pyrimidine catabolism